# Vancomycin resistance - Hyphomicrobium denitrificans 1NES1
KEGG pathway hdt01502
Organism: Hyphomicrobium denitrificans 1NES1 (Prokaryotes > Bacteria > Alphaproteobacteria > Hyphomicrobium)
The steps and any description are KEGG's general ones. This genome's genes are matched to them by orthology.
Only part of this genome's gene assignments is listed here.
Class: Human Diseases > Drug resistance: antimicrobial

[Genes]
- mraY (HYPDE_23733): phospho-N-acetylmuramoyl-pentapeptide-transferase [K01000; EC 2.7.8.13]
- alr (HYPDE_30488): alanine racemase [K01775; EC 5.1.1.1]
- HYPDE_23763: D-alanine/D-alanine ligase [K01921; EC 6.3.2.4]
- HYPDE_23728: UDP-N-acetylmuramoylalanyl-D-glutamyl-2,6-diaminopimelate/D-alanyl-D-alanyl ligase [K01929; EC 6.3.2.10]
- HYPDE_32453: Mur ligase middle domain-containing protein [K01929; EC 6.3.2.10]
- murG (HYPDE_23748): undecaprenyldiphospho-muramoylpentapeptide beta-N-acetylglucosaminyltransferase [K02563; EC 2.4.1.227]
